Phosphonate and phosphinate metabolism - Allobosea sp. 685
KEGG pathway bose00440
Organism: Allobosea sp. 685 (Prokaryotes > Bacteria > Alphaproteobacteria > Allobosea)
Projected from a reference pathway through KEGG orthologs, so not all of it need apply to this organism.
Only part of this genome's gene assignments is listed here.
Class: Metabolism > Metabolism of other amino acids

Natural products containing carbon-phosphorous bonds, so-called C-P compounds, are derivatives of phosphonate and phosphinate with substitution of alkyl group for hydrogen of phosphorus-hydrogen bonds. C-P compounds have been found in many organisms, but only protists and bacteria, mostly Actinobacteria, have biosynthetic capacity. A common reaction in the biosynthetic pathway is C-P bond forming reaction from phosphoenolpyruvate (PEP) to phosphonopyruvate (PnPy) catalyzed by PEP phosphomutase. 2-Aminoethylphosphonate (AEP) is the most abundant C-P compound in the natural world. AEP derivatives include phosphonoprotein, phosphonoglycan, and phosphonolipid. Other known C-P compounds are bioactive substances used in medicine (antibiotics) and agriculture (herbicide) such as fosfomycin, FR-33289, rhizocticin, and bialaphos.

Reactions:
* Phosphonoacetaldehyde => Phosphonoacetate. Phosphonoacetaldehyde + NAD+ + H2O <=> Phosphonoacetate + NADH + H+ (R04251, EC 1.2.1.-). Catalysed by phosphonoacetaldehyde dehydrogenase: phnY (RMR04_19055), phnY (RMR04_20810).
* Phosphonoacetate => Acetate. Phosphonoacetate + H2O <=> Acetate + Orthophosphate (R00318, EC 3.11.1.2). Catalysed by phosphonoacetate hydrolase: phnA (RMR04_19050), phnA (RMR04_20805).
* Methylphosphonate => alpha-D-Ribose 1-methylphosphonate 5-triphosphate. ATP + Methylphosphonate <=> alpha-D-Ribose 1-methylphosphonate 5-triphosphate + Adenine (R10185, EC 2.7.8.37). Catalysed by alpha-D-ribose 1-methylphosphonate 5-triphosphate synthase subunit PhnL: phnL (RMR04_04960); alpha-D-ribose 1-methylphosphonate 5-triphosphate synthase subunit PhnH: phnH (RMR04_04980); alpha-D-ribose 1-methylphosphonate 5-triphosphate synthase subunit PhnG: phnG (RMR04_04985).
* alpha-D-Ribose 1-methylphosphonate 5-triphosphate => alpha-D-Ribose 1-methylphosphonate 5-phosphate. alpha-D-Ribose 1-methylphosphonate 5-triphosphate + H2O <=> alpha-D-Ribose 1-methylphosphonate 5-phosphate + Diphosphate (R10186, EC 3.6.1.63). Catalysed by alpha-D-ribose 1-methylphosphonate 5-triphosphate diphosphatase: RMR04_04955.
* alpha-D-Ribose 1,2-cyclic phosphate 5-phosphate => D-Ribose 1,5-bisphosphate. alpha-D-Ribose 1,2-cyclic phosphate 5-phosphate + H2O <=> D-Ribose 1,5-bisphosphate (R10205, EC 3.1.4.55). Catalysed by phosphoribosyl 1,2-cyclic phosphate phosphodiesterase: RMR04_14345.
